Glyoxylate and dicarboxylate metabolism in Bacillus mycoides DSM 2048
Subsystem of AGORA2 Bacillus mycoides DSM 2048, a genome-scale metabolic model of Bacillus mycoides DSM 2048, version 2.01. It holds 14 reactions and 15 genes.

reaction | equation | compartment | EC | gene rule | PMID
(R)-3-Hydroxybutanoyl-CoA:NADP+ oxidoreductase | (R)-3-hydroxybutanoyl-CoA(4-) + NADP+ ⇌ Acetoacetyl-CoA + H+ + NADPH | cytosol | - | g.2087.peg.579 or g.2087.peg.579 | -
Formate Dehydrogenase | Formate + NAD+ → CO2 + NADH | cytosol | 1.2.1.2 | g.2087.peg.5163 or g.2087.peg.5237 | -
Glycoaldehyde:CO2 ligase | CO2 + glycolaldehyde → H+ + 3-hydroxypyruvate | cytosol | 4.1.1.40 | g.2087.peg.5365 or g.2087.peg.1359 | -
glu-L[c]:ferredoxin oxidoreductase (transaminating) | Oxidized ferredoxin + 2 L-glutamate ⇌ 2-Oxoglutarate + Reduced ferredoxin + L-glutamine | cytosol | 1.4.7.1 | 526997.3.3887_5.peg | -
Glyoxylate synthase, reversible | CoA + H+ + L-malate ⇌ Acetyl-CoA + glyoxylate + H2O | cytosol | 2.3.3.9 | 526997.3.1365_44.peg | -
Glyoxylate Oxidase | glyoxylate + H2O + NAD+ → 2 H+ + NADH + oxalate(2-) | cytosol | - | g.2087.peg.488 or g.2087.peg.3694 or g.2087.peg.2446 | -
Glycolate dehydrogenase (NAD) | glyoxylate + H+ + NADH → glycolate + NAD+ | cytosol | 1.1.1.26 | ((g.2087.peg.4586 or g.2087.peg.132) and (g.2087.peg.132 or g.2087.peg.4586)) or (g.2087.peg.4586 or g.2087.peg.132) | -
Glycolate oxidase | glycolate + Ubiquinone-8 → glyoxylate + Ubiquinol-8 | cytosol | 1.1.3.15 | unknown gene and g.2087.peg.845 and unknown gene | -
Glycolate Dehydrogenase (NADP) | glyoxylate + H+ + NADPH → glycolate + NADP+ | cytosol | 1.1.1.79 | (g.2087.peg.132 or g.2087.peg.4586) and (g.2087.peg.132 or g.2087.peg.4586) | -
Glycolate oxidase | glycolate + Menaquinone 8 → glyoxylate + Menaquinol 8 | cytosol | 1.1.3.15 | unknown gene and g.2087.peg.845 and unknown gene | -
Glycolate oxidase | 2-Demethylmenaquinone 8 + glycolate → 2-Demethylmenaquinol 8 + glyoxylate | cytosol | 1.1.3.15 | unknown genes and g.2087.peg.845 | -
Phosphoglycolate Phosphatase | 2-phosphonatoglycolate(3-) + H2O → glycolate + phosphate | cytosol | 3.1.3.18 | g.2087.peg.1914 | -
tartronate semialdehyde reductase irreversible | 2-Hydroxy-3-oxopropanoate + H+ + NADH → D-glycerate + NAD+ | cytosol | - | g.2087.peg.3645 or g.2087.peg.3645 | -
tartronate semialdehyde reductase, NADP | 2-Hydroxy-3-oxopropanoate + H+ + NADPH ⇌ D-glycerate + NADP+ | cytosol | 1.1.1.60 | g.2087.peg.3645 or g.2087.peg.3645 | -

Genes: g.2087.peg.579, g.2087.peg.5163, g.2087.peg.5237, g.2087.peg.5365, g.2087.peg.1359, 526997.3.3887_5.peg, g.2087.peg.488, g.2087.peg.3694, g.2087.peg.2446, 526997.3.1365_44.peg, g.2087.peg.4586, g.2087.peg.132, g.2087.peg.845, g.2087.peg.1914, g.2087.peg.3645